One subsystem of 657316.3 (emmamglass/PATHGENN), a genome-scale metabolic model of Megamonas hypermegale ART12/1: 19 reactions and 22 genes.
The model file names no subsystems; reactions are grouped by the subsystem or pathway that their identifiers have in BiGG, VMH, KEGG or MetaCyc, so a group may be only a fragment of its pathway.
The model names genes by KEGG entries, such as mhg:MHY_05060. These are probably homologs, not this organism's own genes.

1. L-Aspartate Oxidase, EC 1.4.3.16
   O2 + L-Aspartate => Iminoaspartate + H2O2  (cytosol)
   Genes: mhg:MHY_05060

2. Quinolinate Synthase, EC 2.5.1.72
   Glycerone-phosphate + Iminoaspartate => 2 H2O + Phosphate + H+ + Quinolinate  (cytosol)
   Genes: mhg:MHY_05070 or mfun:GXM21_12225

3. Nicotinate Mononucleotide Pyrophosphorylase (Carboxylating), EC 2.4.2.19
   H+ + PRPP + Quinolinate => CO2 + PPi + Nicotinate ribonucleotide  (cytosol)

4. Atp:Nicotinamide-Nucleotide Adenylyltransferase, Nucleus, EC 2.7.7.1, 2.7.7.18
   Nicotinate ribonucleotide + ATP => Deamido-NAD + PPi  (cytosol)
   Genes: smf:Smon_0517 or mul:MUL_3692 or mhg:MHY_23270 or clt:CM240_1495

5. Nad(+) Synthase (Glutamine-Hydrolysing), EC 6.3.5.1
   H2O + ATP + L-Glutamine + Deamido-NAD => NAD + PPi + AMP + L-Glutamate + 2 H+  (cytosol)
   Genes: mhg:MHY_16230

6. Deamino-NAD+ nucleotidohydrolase, EC 3.6.1.22, 3.6.1.9
   H2O + Deamido-NAD <=> AMP + 2 H+ + Nicotinate ribonucleotide  (cytosol)
   Genes: smeg:C770_GR4Chr1486

7. Nicotinate D-ribonucleotide phosphohydrolase, EC 3.1.3.5
   H2O + Nicotinate ribonucleotide => Nicotinate D-ribonucleoside + Phosphate  (cytosol)
   Genes: bana:BARAN1_0251 or mfun:GXM21_02735 or mhg:MHY_23110 or mhg:MHY_18610

8. Nicotinate D-ribonucleoside:orthophosphate ribosyltransferase, EC 2.4.2.1
   Nicotinate D-ribonucleoside + Phosphate <=> H+ + Niacin + Ribose 1-phosphate  (cytosol)
   Genes: mhg:MHY_28570 or apv:Apar_0977

9. nicotinate:NADP+ 6-oxidoreductase (hydroxylating), EC 1.17.1.5
   Niacin + H2O + NADP <=> 6-Hydroxynicotinate + NADPH + H+  (cytosol)
   Genes: cpat:CLPA_c02870

10. Nicotinamidase, EC 3.5.1.19, 3.5.1.4
   H2O + Nicotinamide <=> NH3 + Niacin  (cytosol)
   Genes: spik:EXU85_34200

11. Nicotinate Phosphoribosyltransferase, EC 2.4.2.11
   PPi + Nicotinate ribonucleotide <=> PRPP + Niacin  (cytosol)
   Genes: aaxa:NCTC10138_01451 or mhg:MHY_26830

12. N-Ribosylnicotinamide:orthophosphate ribosyltransferase, EC 2.4.2.1
   Phosphate + N-Ribosylnicotinamide <=> Nicotinamide + H+ + Ribose 1-phosphate  (cytosol)
   Genes: mhg:MHY_28570 or apv:Apar_0977

13. Nicotinamide-D-ribonucleotide amidohydrolase, EC 3.5.1.42
   H2O + Nicotinamide ribonucleotide <=> NH3 + Nicotinate ribonucleotide  (cytosol)
   Genes: mhg:MHY_14310

14. Rxnbwi-19.X, EC 2.7.1.23
   ATP + NAD <=> NADP + ADP + H+  (cytosol)
   Genes: mhg:MHY_09700

15. 2,5-Dihydroxypyridine:Oxygen 5,6-Oxidoreductase, EC 1.13.11.9
   2,5-Dihydroxypyridine + O2 => N-Formyl maleamic acid + H+  (cytosol)
   Genes: has:Halsa_0295

16. NAD diphosphatase, EC 3.6.1.22, 3.6.1.9
   H2O + NAD => AMP + 2 H+ + Nicotinamide ribonucleotide  (cytosol)
   Genes: smeg:C770_GR4Chr1486

17. Atp:Nicotinamide-Nucleotide Adenylyltransferase, Nucleus, EC 2.7.7.1, 2.7.7.18
   Nicotinamide ribonucleotide + ATP <=> NAD + PPi  (cytosol)
   Genes: smf:Smon_0517 or mul:MUL_3692 or mhg:MHY_23270 or clt:CM240_1495

18. ATP:N-ribosylnicotinamide 5'-phosphotransferase, EC 2.7.1.22
   N-Ribosylnicotinamide + ATP <=> ADP + H+ + Nicotinamide ribonucleotide  (cytosol)
   Genes: smf:Smon_0517

19. Nicotinamide ribonucleotide phosphohydrolase, EC 3.1.3.5
   H2O + Nicotinamide ribonucleotide <=> Phosphate + N-Ribosylnicotinamide  (cytosol)
   Genes: bana:BARAN1_0251 or mfun:GXM21_02735 or mhg:MHY_23110 or mhg:MHY_18610

Genes: cpat:CLPA_c02870, smf:Smon_0517, mul:MUL_3692, mhg:MHY_23270, clt:CM240_1495, bana:BARAN1_0251, mfun:GXM21_02735, mhg:MHY_23110, mhg:MHY_18610, mhg:MHY_28570, apv:Apar_0977, mhg:MHY_05060, mhg:MHY_05070, mfun:GXM21_12225, spik:EXU85_34200, mhg:MHY_09700, mhg:MHY_14310, has:Halsa_0295, aaxa:NCTC10138_01451, mhg:MHY_26830, mhg:MHY_16230, smeg:C770_GR4Chr1486

Subsystem: Nicotinate and nicotinamide metabolism